# Selenocompound metabolism - Haemophilus influenzae PittEE (nontypeable)
KEGG pathway hip00450
Organism: Haemophilus influenzae PittEE (nontypeable) (Prokaryotes > Bacteria > other Gammaproteobacteria > Haemophilus)
Derived from the reference map by orthology, which does not show that the pathway is active here.
Class: Metabolism > Metabolism of other amino acids

## Reactions
* L-Seryl-tRNA(Sec) + Selenophosphoric acid => L-Selenocysteinyl-tRNA(Sec). L-Seryl-tRNA(Sec) + Selenophosphoric acid <=> L-Selenocysteinyl-tRNA(Sec) + Orthophosphate (R08219, EC 2.9.1.1). Catalysed by L-seryl-tRNA(Ser) seleniumtransferase: CGSHiEE_08600.
* L-Selenocysteine => L-Selenocystathionine. O-Phosphorylhomoserine + L-Selenocysteine <=> L-Selenocystathionine + Orthophosphate (R04944, EC 2.5.1.48). Catalysed by cystathionine gamma-synthase: CGSHiEE_02855.
* L-Selenocystathionine => Selenohomocysteine. L-Selenocystathionine + H2O <=> Selenohomocysteine + Ammonia + Pyruvate (R04941, EC 4.4.1.13). Catalysed by cysteine-S-conjugate beta-lyase: CGSHiEE_02660; cysteine-S-conjugate beta-lyase: CGSHiEE_06520.
* Selenohomocysteine => L-Selenomethionine. Selenohomocysteine + 5-Methyltetrahydropteroyltri-L-glutamate <=> L-Selenomethionine + Tetrahydropteroyltri-L-glutamate (R09365, EC 2.1.1.14). Catalysed by 5-methyltetrahydropteroyltriglutamate--homocysteine methyltransferase: CGSHiEE_03520.
* L-Selenomethionine => Selenomethionyl-tRNA(Met). ATP + L-Selenomethionine + tRNA(Met) <=> AMP + Diphosphate + Selenomethionyl-tRNA(Met) (R04773, EC 6.1.1.10). Catalysed by methionyl-tRNA synthetase: CGSHiEE_04120.
* L-Selenocysteine => L-Selenocystathionine. O-Succinyl-L-homoserine + L-Selenocysteine <=> L-Selenocystathionine + Succinate (R04946, EC 2.5.1.48). Catalysed by cystathionine gamma-synthase: CGSHiEE_02855.
* Selenite => Hydrogen selenide. Hydrogen selenide + 3 NADP+ + 3 H2O <=> Selenite + 3 NADPH + 5 H+ (R03596, EC 1.8.1.9). Catalysed by thioredoxin reductase (NADPH): hemH (CGSHiEE_06250).
* Methylselenic acid => Methaneselenol. 2 NADPH + 2 H+ + Methylselenic acid <=> 2 NADP+ + 2 H2O + Methaneselenol (R09372, EC 1.8.1.9). Catalysed by thioredoxin reductase (NADPH): hemH.
